Homologous recombination - Salmonella enterica subsp. enterica serovar Typhimurium DT2
KEGG pathway senr03440
Organism: Salmonella enterica subsp. enterica serovar Typhimurium DT2 (Prokaryotes > Bacteria > Enterobacteria > Salmonella)
Genes are placed on KEGG's reference pathway by orthology. The organism may not use every step.
Class: Genetic Information Processing > Replication and repair

## Genes
recJ (STMDT2_29381): single-stranded DNA-specific exonuclease [K07462; EC 3.1.-.-]
ssb (STMDT2_41061): single-strand DNA-binding protein [K03111]
ssbB (STMDT2_p00071): single-strand binding protein [K03111]
recF (STMDT2_37161): recF protein [K03629]
recO (STMDT2_25401): DNA repair protein RecO [K03584]
recR (STMDT2_04821): recombination protein RecR [K06187]
recA (STMDT2_27301): RecA protein [K03553]
polA (STMDT2_38611): DNA polymerase I [K02335; EC 2.7.7.7]
ruvA (STMDT2_18231): Holliday junction DNA helicase ruvA. [K03550]
ruvB (STMDT2_18221): Holliday junction DNA helicase ruvB. [K03551; EC 5.6.2.4]
ruvC (STMDT2_18271): Crossover junction endodeoxyribonuclease ruvC [K01159; EC 3.1.21.10]
recG (STMDT2_36301): 2 ATP-dependent DNA helicase [K03655; EC 5.6.2.4]
recB (STMDT2_28931): exonuclease V subunit [K03582; EC 3.1.11.5]
recC (STMDT2_28951): exonuclease V subunit [K03583; EC 3.1.11.5]
recD (STMDT2_28921): exonuclease V alpha-subunit [K03581; EC 3.1.11.5]
dnaE (STMDT2_02331): DNA polymerase III, alpha chain [K02337; EC 2.7.7.7]
dnaN (STMDT2_37171): DNA polymerase III beta-subunit [K02338; EC 2.7.7.7]
dnaX (STMDT2_04801): DNA polymerase III subunits gamma and tau [K02343; EC 2.7.7.7]
holA (STMDT2_06371): DNA polymerase III, delta subunit [K02340; EC 2.7.7.7]
holB (STMDT2_11361): DNA polymerase III, delta' subunit [K02341; EC 2.7.7.7]
dnaQ (STMDT2_02601): DNA polymerase III epsilon subunit [K02342; EC 2.7.7.7]
holE (STMDT2_18041): DNA polymerase III, theta subunit [K02345; EC 2.7.7.7]
holE (STMDT2_p00069): putative inner membrane protein [K02345; EC 2.7.7.7]
holC (STMDT2_43221): DNA polymerase III, chi subunit [K02339; EC 2.7.7.7]
holD (STMDT2_44021): DNA polymerase III, psi subunit [K02344; EC 2.7.7.7]
priA (STMDT2_39581): primosomal protein replication factor [K04066; EC 5.6.2.4]
priB (STMDT2_42401): primosomal replication protein N [K02686]
priC (STMDT2_04771): primosomal replication protein N [K04067]
dnaT (STMDT2_43921): primosomal protein I [K02317]
